Pathway: Tryptophan metabolism - Francisella tularensis subsp. mediasiatica FSC147
KEGG pathway ftm00380
Organism: Francisella tularensis subsp. mediasiatica FSC147 (Prokaryotes > Bacteria > other Gammaproteobacteria > Francisella)
The steps and any description are KEGG's general ones. This genome's genes are matched to them by orthology.
Class: Metabolism > Amino acid metabolism

## Reactions
* 3-Hydroxyanthranilate => Cinnavalininate. 2 3-Hydroxyanthranilate + 4 Oxygen <=> Cinnavalininate + 2 Superoxide + 2 Hydrogen peroxide + 2 H+ (R02670, EC 1.11.1.21). Catalysed by catalase-peroxidase: katG (FTM_1361).
* Indolepyruvate => Indole-3-acetaldehyde. Indolepyruvate <=> Indole-3-acetaldehyde + CO2 (R01974, EC 4.1.1.74). Catalysed by indolepyruvate decarboxylase: idpC (FTM_1730).
* 2-Oxoadipate => Glutaryl-CoA. 2-Oxoadipate + CoA + NAD+ <=> Glutaryl-CoA + CO2 + NADH + H+ (R01933, EC 1.2.1.-). Catalysed by dihydrolipoyl dehydrogenase: lpdA (FTM_0415); 2-oxoglutarate dehydrogenase E2 component (dihydrolipoamide succinyltransferase): sucB (FTM_0141).
